# Vitamin B6 metabolism - Staphylococcus aureus subsp. aureus ST228/16125 (MRSA)
KEGG pathway sauw00750
Organism: Staphylococcus aureus subsp. aureus ST228/16125 (MRSA) (Prokaryotes > Bacteria > Bacilli > Staphylococcus)
Derived from the reference map by orthology, which does not show that the pathway is active here.
Class: Metabolism > Metabolism of cofactors and vitamins

Reactions
- D-Ribose 5-phosphate + D-Glyceraldehyde 3-phosphate + L-Glutamine => Pyridoxal phosphate. D-Ribose 5-phosphate + D-Glyceraldehyde 3-phosphate + L-Glutamine <=> Pyridoxal phosphate + L-Glutamate + 3 H2O + Orthophosphate (R10089, EC 4.3.3.6). Catalysed by pyridoxal 5'-phosphate synthase pdxS subunit: pdxS (SAI5S5_1003930); pyridoxal 5'-phosphate synthase pdxT subunit: pdxT (SAI5S5_1003940).
- O-Phospho-4-hydroxy-L-threonine => 4-Hydroxy-L-threonine. O-Phospho-4-hydroxy-L-threonine + H2O <=> 4-Hydroxy-L-threonine + Orthophosphate (R05086, EC 4.2.3.1). Catalysed by threonine synthase: thrC (SAI5S5_1009520).
- Pyridoxal => Pyridoxal phosphate. ATP + Pyridoxal <=> ADP + Pyridoxal phosphate (R00174, EC 2.7.1.35). Catalysed by pyridoxine kinase: SAI5S5_1004430.
- Pyridoxine => Pyridoxine phosphate. ATP + Pyridoxine <=> ADP + Pyridoxine phosphate (R01909, EC 2.7.1.35). Catalysed by pyridoxine kinase: SAI5S5_1004430.
- Pyridoxamine => Pyridoxamine phosphate. ATP + Pyridoxamine <=> ADP + Pyridoxamine phosphate (R02493, EC 2.7.1.35). Catalysed by pyridoxine kinase: SAI5S5_1004430.

Modules complete in this genome
- Pyridoxal phosphate biosynthesis, R5P + glyceraldehyde-3P + glutamine => pyridoxal-P (M00916)
